One subsystem of Alcanivorax-pacificus (paromita98/RECONSTRUCTION-OF-GENOME-SCALE-METABOLIC-MODEL), a genome-scale metabolic model of Isoalcanivorax pacificus: 5 reactions and 1 gene.

1. L-arogenate hydro-lyase (decarboxylating; L-phenylalanine-forming), EC 4.2.1.51
   H+ + Pretyrosine => H2O + CO2 + L-Phenylalanine  (cytosol)
   KEGG R00691; MetaNetX MNXR95958

2. Chorismate pyruvatemutase, EC 5.4.99.5
   Chorismate => Prephenate  (cytosol)
   KEGG R01715; MetaNetX MNXR96708

3. prephenate hydro-lyase (decarboxylating; phenylpyruvate-forming), EC 4.2.1.51
   H+ + Prephenate => H2O + CO2 + Phenylpyruvate  (cytosol)
   MetaNetX MNXR103123

4. L-arogenate:2-oxoglutarate aminotransferase, EC 2.6.1.78
   Oxaloacetate + Pretyrosine <=> L-Aspartate + Prephenate  (cytosol)
   Genes: NZ_CP004387_1_2312459_2313628
   KEGG R01731; MetaNetX MNXR107146

5. L-arogenate:2-oxoglutarate aminotransferase, EC 2.6.1.79
   2-Oxoglutarate + Pretyrosine <=> L-Glutamate + Prephenate  (cytosol)
   Genes: NZ_CP004387_1_2312459_2313628
   KEGG R07276; MetaNetX MNXR110959

Subsystem: L-phenylalanine biosynthesis II